One subsystem of MegaModel for ASV00007 from 2 GCFs (ModelSEED/ProjectNotebooks), a genome-scale metabolic model of Akkermansia muciniphila ATCC BAA-835: 11 reactions and 11 genes.
The model file names no subsystems; reactions are grouped by the subsystem or pathway that their identifiers have in BiGG, VMH, KEGG or MetaCyc, so a group may be only a fragment of its pathway.

1. aconitase (half-reaction A, Citrate hydro-lyase), EC 4.2.1.3
   Citrate <=> cis-Aconitate + H2O  (cytosol)
   Genes: 349741.23.peg.1070

2. aconitase (half-reaction B, Isocitrate hydro-lyase), EC 4.2.1.3
   cis-Aconitate + H2O <=> Isocitrate  (cytosol)
   Genes: 349741.23.peg.1070

3. fumarate reductase, EC 1.3.99.1
   Fumarate + Menaquinol 8 => Menaquinone 8 + Succinate  (cytosol)
   Genes: 349741.6.1113_23.peg or 349741.6.1114_22.peg or 349741.6.1115_25_32.peg

4. succinyl-CoA synthetase (ADP-forming), EC 6.2.1.5
   ATP + CoA + Succinate <=> ADP + phosphate + Succinyl-CoA  (cytosol)
   Genes: 349741.6.1942_20.peg or 349741.6.1943_21.peg

5. succinyl-CoA:enzyme N6-(dihydrolipoyl)lysine S-succinyltransferase, irreversible
   dihydrolipoamide + Succinyl-CoA => S-Succinyldihydrolipoamide + CoA  (cytosol)
   Genes: 349741.6.1919_12.peg or 349741.6.1920_11.peg

6. 3-Carboxy-1-hydroxypropyl-ThPP:lipoamide, EC 1.2.4.2
   3-Carboxy-1-hydroxypropyl-ThPP + lipoamide <=> S-Succinyldihydrolipoamide + Thiamine diphosphate  (cytosol)
   Genes: 349741.6.1919_12.peg or 349741.6.1920_11.peg

7. 2-oxoglutarate dehydrogenase, EC 1.2.4.2
   2-Oxoglutarate + H+ + Thiamine diphosphate => 3-Carboxy-1-hydroxypropyl-ThPP + CO2  (cytosol)
   Genes: 349741.6.1919_12.peg or 349741.6.1920_11.peg

8. fumarate reductase, EC 1.3.99.1
   2-Demethylmenaquinol 8 + Fumarate => 2-Demethylmenaquinone 8 + Succinate  (cytosol)
   Genes: 349741.6.1113_23.peg or 349741.6.1114_22.peg or 349741.6.1115_25_32.peg

9. Fumarase, EC 4.2.1.2
   Fumarate + H2O <=> L-malate  (cytosol)
   Genes: 349741.6.2455_37.peg

10. Malate Dehydrogenase, EC 1.1.1.299, 1.1.1.37
   L-malate + NAD+ <=> H+ + NADH + Oxaloacetate  (cytosol)
   Genes: 349741.6.1630_38.peg

11. Oxaloacetate synthase, reversible, EC 2.3.3.1, 2.3.3.3, 4.1.3.7
   Citrate + CoA + H+ <=> Acetyl-CoA + H2O + Oxaloacetate  (cytosol)
   Genes: 349741.6.1788.peg

Subsystem: Citric Acid Cycle